# Biosynthesis of secondary metabolites - Pseudocercospora fijiensis (part 2 of 3)
KEGG pathway pfj01110
Organism: Pseudocercospora fijiensis (Eukaryotes > Fungi > Ascomycetes > Dothideomycetes)
Projected from a reference pathway through KEGG orthologs, so not all of it need apply to this organism.

[Ornithine-ammonia cycle (module M00978, partly present)]
5. N-(L-Arginino)succinate <=> L-Arginine. N-(L-Arginino)succinate <=> Fumarate + L-Arginine (R01086, EC 4.3.2.1). Catalysed by argininosuccinate lyase: MYCFIDRAFT_187453.
6. L-Arginine <=> CO2 + Ammonia. Reaction R13308. No gene is listed for this step.

[Further reactions]
  Cycloartenol <=> 24-Methylidenecycloartanol. Cycloartenol + S-Adenosyl-L-methionine <=> 24-Methylidenecycloartanol + S-Adenosyl-L-homocysteine (R07481, EC 2.1.1.41). Catalysed by sterol 24-C-methyltransferase: MYCFIDRAFT_33221, MYCFIDRAFT_64115, MYCFIDRAFT_84237.
  Obtusifoliol <=> 4alpha-Methyl-5alpha-ergosta-8,14,24(28)-trien-3beta-ol. Obtusifoliol + 3 [Reduced NADPH---hemoprotein reductase] + 3 Oxygen <=> 4alpha-Methyl-5alpha-ergosta-8,14,24(28)-trien-3beta-ol + Formate + 3 [Oxidized NADPH---hemoprotein reductase] + 4 H2O (R05731, EC 1.14.14.154). Catalysed by sterol 14alpha-demethylase: CYP51.
  4alpha-Methyl-5alpha-ergosta-8,14,24(28)-trien-3beta-ol <=> 4alpha-Methylfecosterol. 4alpha-Methyl-5alpha-ergosta-8,14,24(28)-trien-3beta-ol + NADPH + H+ <=> 4alpha-Methylfecosterol + NADP+ (R07483, EC 1.3.1.70). Catalysed by Delta14-sterol reductase: ERG4.
  4alpha-Methylfecosterol <=> 24-Methylenelophenol (R07484, EC 5.3.3.5). Catalysed by cholestenol Delta-isomerase: MYCFIDRAFT_186161.
  Delta7-Avenasterol <=> 5-Dehydroavenasterol. Delta7-Avenasterol + 2 Ferrocytochrome b5 + Oxygen + 2 H+ <=> 5-Dehydroavenasterol + 2 Ferricytochrome b5 + 2 H2O (R07486, EC 1.14.19.20). Catalysed by Delta7-sterol 5-desaturase: MYCFIDRAFT_32401.
  5-Dehydroavenasterol <=> Isofucosterol (R07487, EC 1.3.1.21). Catalysed by 7-dehydrocholesterol reductase: MYCFIDRAFT_202295.
  Isofucosterol <=> beta-Sitosterol. Isofucosterol + NADPH + H+ <=> beta-Sitosterol + NADP+ (R07488, EC 1.3.1.-). Catalysed by Delta24-sterol reductase: MYCFIDRAFT_130471, MYCFIDRAFT_43637.
  5-Dehydroepisterol <=> 24-Methylenecholesterol (R07492, EC 1.3.1.21). Catalysed by 7-dehydrocholesterol reductase: MYCFIDRAFT_202295.
  24-Methylenecholesterol <=> Campesterol. 24-Methylenecholesterol + NADPH + H+ <=> Campesterol + NADP+ (R07493, EC 1.3.1.-). Catalysed by Delta24-sterol reductase: MYCFIDRAFT_130471, MYCFIDRAFT_43637.
  1'-Hydroxyversicolorone <=> Versiconal hemiacetal acetate. 1'-Hydroxyversicolorone + NADPH + H+ + Oxygen <=> Versiconal hemiacetal acetate + NADP+ + H2O (R10477). Catalysed by hydroxyversicolorone monooxygenase: MYCFIDRAFT_56721.
  Versiconal hemiacetal acetate <=> Versiconal. Versiconal hemiacetal acetate + H2O <=> Versiconal + Acetate (R10401, EC 3.1.1.94). Catalysed by versiconal hemiacetal acetate esterase: MYCFIDRAFT_42424, MYCFIDRAFT_49459.
  OPC8-CoA <=> trans-2-Enoyl-OPC8-CoA. OPC8-CoA + FAD <=> trans-2-Enoyl-OPC8-CoA + FADH2 (R07888, EC 1.3.3.6). Catalysed by acyl-CoA oxidase: MYCFIDRAFT_210972, MYCFIDRAFT_28800.
  3-Oxo-OPC8-CoA <=> OPC6-CoA. OPC6-CoA + Acetyl-CoA <=> CoA + 3-Oxo-OPC8-CoA (R07891, EC 2.3.1.16). Catalysed by acetyl-CoA acyltransferase 1: MYCFIDRAFT_210863, MYCFIDRAFT_46096, MYCFIDRAFT_53449, MYCFIDRAFT_79474.
  OPC6-CoA <=> trans-2-Enoyl-OPC6-CoA. OPC6-CoA + FAD <=> trans-2-Enoyl-OPC6-CoA + FADH2 (R07892, EC 1.3.3.6). Catalysed by acyl-CoA oxidase: MYCFIDRAFT_210972, MYCFIDRAFT_28800.
  3-Oxo-OPC6-CoA <=> OPC4-CoA. OPC4-CoA + Acetyl-CoA <=> CoA + 3-Oxo-OPC6-CoA (R07895, EC 2.3.1.16). Catalysed by acetyl-CoA acyltransferase 1: MYCFIDRAFT_210863, MYCFIDRAFT_46096, MYCFIDRAFT_53449, MYCFIDRAFT_79474.
  OPC4-CoA <=> trans-2-Enoyl-OPC4-CoA. OPC4-CoA + FAD <=> trans-2-Enoyl-OPC4-CoA + FADH2 (R07896, EC 1.3.3.6). Catalysed by acyl-CoA oxidase: MYCFIDRAFT_210972, MYCFIDRAFT_28800.
  3-Oxo-OPC4-CoA <=> (+)-7-Isojasmonic acid CoA. (+)-7-Isojasmonic acid CoA + Acetyl-CoA <=> CoA + 3-Oxo-OPC4-CoA (R07899, EC 2.3.1.16). Catalysed by acetyl-CoA acyltransferase 1: MYCFIDRAFT_210863, MYCFIDRAFT_46096, MYCFIDRAFT_53449, MYCFIDRAFT_79474.
  4-Coumarate <=> p-Coumaroyl-CoA. ATP + 4-Coumarate + CoA <=> AMP + Diphosphate + p-Coumaroyl-CoA (R01616, EC 6.2.1.12). Catalysed by 4-coumarate--CoA ligase: MYCFIDRAFT_163238, MYCFIDRAFT_215787, MYCFIDRAFT_42475, MYCFIDRAFT_54081.
  L-Glutamate <=> L-Glutamyl-tRNA(Glu). tRNA(Glu) + L-Glutamate + ATP <=> L-Glutamyl-tRNA(Glu) + Diphosphate + AMP (R05578, EC 6.1.1.17). Catalysed by glutamyl-tRNA synthetase: MYCFIDRAFT_213977, MYCFIDRAFT_52738.
  4-Hydroxybenzoate + all-trans-Polyprenyl diphosphate <=> 4-Hydroxy-3-polyprenylbenzoate. all-trans-Polyprenyl diphosphate + 4-Hydroxybenzoate <=> 4-Hydroxy-3-polyprenylbenzoate + Diphosphate (R05000, EC 2.5.1.39). Catalysed by 4-hydroxybenzoate polyprenyltransferase: MYCFIDRAFT_187365.
  2-Methoxy-6-all-trans-polyprenyl-1,4-benzoquinol <=> 5-Methoxy-2-methyl-3-(all-trans-polyprenyl)benzene-1,4-diol. S-Adenosyl-L-methionine + 2-Methoxy-6-all-trans-polyprenyl-1,4-benzoquinol <=> S-Adenosyl-L-homocysteine + 5-Methoxy-2-methyl-3-(all-trans-polyprenyl)benzene-1,4-diol (R09737, EC 2.1.1.201). Catalysed by 2-methoxy-6-polyprenyl-1,4-benzoquinol methylase: MYCFIDRAFT_185629.
  D-Fructose 6-phosphate <=> D-Mannose 6-phosphate. D-Mannose 6-phosphate <=> D-Fructose 6-phosphate (R00772, EC 5.3.1.8). Catalysed by mannose-6-phosphate isomerase: MYCFIDRAFT_48216.
  D-Mannose 6-phosphate <=> D-Mannose 1-phosphate (R01818, EC 5.4.2.8). Catalysed by phosphomannomutase: MYCFIDRAFT_56710.
  D-Mannose 1-phosphate <=> GDP-mannose. GTP + D-Mannose 1-phosphate <=> Diphosphate + GDP-mannose (R00885, EC 2.7.7.13). Catalysed by mannose-1-phosphate guanylyltransferase: MYCFIDRAFT_54977, MYCFIDRAFT_88680.
  (+)-exo-beta-Bergamotene <=> 5-Dehydro-6-demethoxyfumagillol. (+)-exo-beta-Bergamotene + 2 [Reduced NADPH---hemoprotein reductase] + 3 Oxygen <=> 5-Dehydro-6-demethoxyfumagillol + 2 [Oxidized NADPH---hemoprotein reductase] + 3 H2O (R13117, EC 1.14.14.184). Catalysed by 5-dehydro-6-demethoxyfumagillol synthase: MYCFIDRAFT_201210.
  L-Methionine <=> S-Adenosyl-L-methionine. Orthophosphate + Diphosphate + S-Adenosyl-L-methionine <=> ATP + L-Methionine + H2O (R00177, EC 2.5.1.6). Catalysed by S-adenosylmethionine synthetase: MYCFIDRAFT_204187.
  L-Tryptophan <=> Tryptamine. L-Tryptophan <=> Tryptamine + CO2 (R00685, EC 4.1.1.105, 4.1.1.28). Catalysed by aromatic-L-amino-acid/L-tryptophan decarboxylase: MYCFIDRAFT_207468.
  Amylose <=> Starch (R02110, EC 2.4.1.18). Catalysed by 1,4-alpha-glucan branching enzyme: MYCFIDRAFT_88469.
  Lycopene <=> gamma-Carotene (R05341, EC 5.5.1.19). Catalysed by 15-cis-phytoene synthase / lycopene beta-cyclase: MYCFIDRAFT_63182.
  gamma-Carotene <=> beta-Carotene (R03824, EC 5.5.1.19). Catalysed by 15-cis-phytoene synthase / lycopene beta-cyclase: MYCFIDRAFT_63182.
  Phenylpyruvate <=> L-Phenylalanine. L-Phenylalanine + 2-Oxoglutarate <=> Phenylpyruvate + L-Glutamate (R00694, EC 2.6.1.1, 2.6.1.5, 2.6.1.57, 2.6.1.9). Catalysed by histidinol-phosphate aminotransferase: MYCFIDRAFT_51370; aromatic amino acid aminotransferase I / 2-aminoadipate transaminase: MYCFIDRAFT_57678; aspartate aminotransferase, cytoplasmic: MYCFIDRAFT_204651; aspartate aminotransferase, mitochondrial: MYCFIDRAFT_209746.
  O-Acetyl-L-serine + Hydrogen sulfide <=> L-Cysteine. O-Acetyl-L-serine + Hydrogen sulfide <=> L-Cysteine + Acetate (R00897, EC 2.5.1.47). Catalysed by cysteine synthase: MYCFIDRAFT_34905, MYCFIDRAFT_88416; O-acetylhomoserine/O-acetylserine sulfhydrylase: MYCFIDRAFT_161434, MYCFIDRAFT_195138.
  3-Dehydroshikimate <=> 3,4-Dihydroxybenzoate. 3-Dehydroshikimate <=> 3,4-Dihydroxybenzoate + H2O (R01627, EC 4.2.1.118). Catalysed by 3-dehydroshikimate dehydratase: MYCFIDRAFT_46125.
  (R)-Mevalonate <=> Mevalonyl-CoA (R13751). Catalysed by mevalonyl-CoA ligase: MYCFIDRAFT_79397.
  L-Histidine => Hercynine. L-Histidine + 3 S-Adenosyl-L-methionine + H+ <=> Hercynine + 3 S-Adenosyl-L-homocysteine (R01169, EC 2.1.1.44). Catalysed by L-histidine Nalpha-methyltransferase / hercynylcysteine S-oxide synthase: MYCFIDRAFT_56905.
  24-Methylenecholesterol <=> 24-epi-Campesterol. 24-Methylenecholesterol + NADPH + H+ <=> 24-epi-Campesterol + NADP+ (R11096, EC 1.3.1.-). Catalysed by Delta24-sterol reductase: MYCFIDRAFT_130471, MYCFIDRAFT_43637.
  trans,trans-Farnesyl diphosphate <=> ditrans,polycis-Polyprenyl diphosphate. trans,trans-Farnesyl diphosphate + n Isopentenyl diphosphate <=> ditrans,polycis-Polyprenyl diphosphate + n Diphosphate (R05556, EC 2.5.1.87). Catalysed by ditrans,polycis-polyprenyl diphosphate synthase: MYCFIDRAFT_211018; dehydrodolichyl diphosphate syntase complex subunit NUS1: MYCFIDRAFT_86302.
  trans,trans-Farnesyl diphosphate <=> all-trans-Hexaprenyl diphosphate. trans,trans-Farnesyl diphosphate + 3 Isopentenyl diphosphate <=> all-trans-Hexaprenyl diphosphate + 3 Diphosphate (R09245, EC 2.5.1.83). Catalysed by hexaprenyl diphosphate synthase: MYCFIDRAFT_72669.
  trans,trans-Farnesyl diphosphate <=> S-Farnesyl protein. trans,trans-Farnesyl diphosphate + Protein-cysteine <=> S-Farnesyl protein + Diphosphate (R09844, EC 2.5.1.58). Catalysed by protein farnesyltransferase subunit beta: MYCFIDRAFT_98333; protein farnesyltransferase/geranylgeranyltransferase type-1 subunit alpha: MYCFIDRAFT_78077.
  S-Farnesyl protein <=> Protein C-terminal S-farnesyl-L-cysteine. S-Farnesyl protein + H2O <=> Protein C-terminal S-farnesyl-L-cysteine + Peptide (R09845, EC 3.4.24.84). Catalysed by STE24 endopeptidase: MYCFIDRAFT_86743; intramembrane prenyl-peptidase: MYCFIDRAFT_88452.
  Protein C-terminal S-farnesyl-L-cysteine <=> Protein C-terminal S-farnesyl-L-cysteine methyl ester. S-Adenosyl-L-methionine + Protein C-terminal S-farnesyl-L-cysteine <=> S-Adenosyl-L-homocysteine + Protein C-terminal S-farnesyl-L-cysteine methyl ester (R04496, EC 2.1.1.100). Catalysed by protein-S-isoprenylcysteine O-methyltransferase: MYCFIDRAFT_65082.
  Farnesylcysteine <=> 2-trans,6-trans-Farnesal. Farnesylcysteine + Oxygen + H2O <=> 2-trans,6-trans-Farnesal + L-Cysteine + Hydrogen peroxide (R09562, EC 1.8.3.5, 1.8.3.6). Catalysed by prenylcysteine oxidase / farnesylcysteine lyase: MYCFIDRAFT_87304.
  Lanosterol <=> 4,4-Dimethyl-5alpha-cholesta-8,14,24-trien-3beta-ol. Lanosterol + 6 Reduced ferredoxin + 6 H+ + 3 Oxygen <=> 4,4-Dimethyl-5alpha-cholesta-8,14,24-trien-3beta-ol + Formate + 6 Oxidized ferredoxin + 4 H2O (R12323, EC 1.14.15.36). Catalysed by sterol 14alpha-demethylase: CYP51.
  Zymosterol <=> 5alpha-Cholest-8-en-3beta-ol. Zymosterol + NADPH + H+ <=> 5alpha-Cholest-8-en-3beta-ol + NADP+ (R07498, EC 1.3.1.72). Catalysed by Delta24-sterol reductase: MYCFIDRAFT_130471, MYCFIDRAFT_43637.
  Acyl-carrier protein + Malonyl-CoA <=> Malonyl-[acyl-carrier protein]. Malonyl-CoA + Acyl-carrier protein <=> CoA + Malonyl-[acyl-carrier protein] (R01626, EC 2.3.1.39). Catalysed by [acyl-carrier-protein] S-malonyltransferase: MYCFIDRAFT_214560.
  Acetyl-CoA + Oxaloacetate <=> Citrate. ATP + Citrate + CoA <=> ADP + Orthophosphate + Acetyl-CoA + Oxaloacetate (R00352, EC 2.3.3.8). Catalysed by ATP citrate (pro-S)-lyase: MYCFIDRAFT_212387, MYCFIDRAFT_51692.
  Acetyl-CoA <=> Malonyl-CoA. ATP + Acetyl-CoA + HCO3- <=> ADP + Orthophosphate + Malonyl-CoA (R00742, EC 6.4.1.2). Catalysed by acetyl-CoA carboxylase / biotin carboxylase 1: MYCFIDRAFT_163309.
  Acetaldehyde <=> Acetate. Acetaldehyde + NAD+ + H2O <=> Acetate + NADH + H+ (R00710, EC 1.2.1.3). Catalysed by aldehyde dehydrogenase (NAD+): MYCFIDRAFT_146648, MYCFIDRAFT_178857, MYCFIDRAFT_26177, MYCFIDRAFT_56853, MYCFIDRAFT_77659.
  Acetate <=> Acetyl-CoA. ATP + Acetate + CoA <=> AMP + Diphosphate + Acetyl-CoA (R00235, EC 6.2.1.1). Catalysed by acetyl-CoA synthetase: MYCFIDRAFT_55238.
  Propanoyl-CoA + Acetyl-CoA <=> 2-Methylacetoacetyl-CoA. Propanoyl-CoA + Acetyl-CoA <=> CoA + 2-Methylacetoacetyl-CoA (R00927, EC 2.3.1.16). Catalysed by acetyl-CoA acyltransferase 1: MYCFIDRAFT_210863, MYCFIDRAFT_46096, MYCFIDRAFT_53449, MYCFIDRAFT_79474.
  cis-beta-D-Glucosyl-2-hydroxycinnamate <=> cis-2-Hydroxycinnamate. cis-beta-D-Glucosyl-2-hydroxycinnamate + H2O <=> cis-2-Hydroxycinnamate + D-Glucose (R04998, EC 3.2.1.21). Catalysed by beta-glucosidase: MYCFIDRAFT_188014, MYCFIDRAFT_204005, MYCFIDRAFT_206185, MYCFIDRAFT_31787, MYCFIDRAFT_32170, MYCFIDRAFT_39128, MYCFIDRAFT_47523, MYCFIDRAFT_49936, MYCFIDRAFT_53765, MYCFIDRAFT_55724, MYCFIDRAFT_84912.
  trans-Cinnamate <=> Cinnamoyl-CoA. ATP + trans-Cinnamate + CoA <=> AMP + Diphosphate + Cinnamoyl-CoA (R02255, EC 6.2.1.12). Catalysed by 4-coumarate--CoA ligase: MYCFIDRAFT_163238, MYCFIDRAFT_215787, MYCFIDRAFT_42475, MYCFIDRAFT_54081.
  Very-long-chain acyl-CoA + Malonyl-CoA <=> Very-long-chain 3-oxoacyl-CoA. Very-long-chain acyl-CoA + Malonyl-CoA <=> Very-long-chain 3-oxoacyl-CoA + CO2 + CoA (R10825, EC 2.3.1.199). Catalysed by fatty acid elongase 3: MYCFIDRAFT_46549.
  Malonyl-CoA <=> Dodecanoyl-[acyl-carrier protein]. Malonyl-CoA + Acetyl-CoA <=> Dodecanoyl-[acyl-carrier protein] (R11671). Catalysed by 3-oxoacyl-[acyl-carrier protein] reductase: MYCFIDRAFT_101069, MYCFIDRAFT_134978, MYCFIDRAFT_209810, MYCFIDRAFT_210418, MYCFIDRAFT_43982; [acyl-carrier-protein] S-malonyltransferase: MYCFIDRAFT_214560.
  4-Hydroxybenzoate + all-trans-Nonaprenyl diphosphate <=> 3-Nonaprenyl-4-hydroxybenzoate. all-trans-Nonaprenyl diphosphate + 4-Hydroxybenzoate <=> Diphosphate + 3-Nonaprenyl-4-hydroxybenzoate (R07273, EC 2.5.1.39). Catalysed by 4-hydroxybenzoate polyprenyltransferase: MYCFIDRAFT_187365.
  L-Aspartate <=> Oxaloacetate. L-Aspartate + 2-Oxoglutarate <=> Oxaloacetate + L-Glutamate (R00355, EC 2.6.1.1). Catalysed by aspartate aminotransferase, cytoplasmic: MYCFIDRAFT_204651; aspartate aminotransferase, mitochondrial: MYCFIDRAFT_209746.
  Oxaloacetate <=> Phosphoenolpyruvate. ATP + Oxaloacetate <=> ADP + Phosphoenolpyruvate + CO2 (R00341, EC 4.1.1.49). Catalysed by phosphoenolpyruvate carboxykinase (ATP): MYCFIDRAFT_210120.
  Pyruvate <=> Phosphoenolpyruvate. ATP + Pyruvate <=> ADP + Phosphoenolpyruvate (R00200, EC 2.7.1.40). Catalysed by pyruvate kinase: MYCFIDRAFT_209751.
  Pyruvate <=> Acetyl-CoA. Pyruvate + CoA + NAD+ <=> Acetyl-CoA + CO2 + NADH + H+ (R00209, EC 1.2.1.104). Catalysed by pyruvate dehydrogenase E1 component subunit alpha: MYCFIDRAFT_60055; pyruvate dehydrogenase E1 component subunit beta: MYCFIDRAFT_61078; dihydrolipoyl dehydrogenase: MYCFIDRAFT_49180; pyruvate dehydrogenase E2 component (dihydrolipoyllysine-residue acetyltransferase): MYCFIDRAFT_202092.
  Caffeate <=> Caffeoyl-CoA. ATP + Caffeate + CoA <=> AMP + Diphosphate + Caffeoyl-CoA (R01943, EC 6.2.1.12). Catalysed by 4-coumarate--CoA ligase: MYCFIDRAFT_163238, MYCFIDRAFT_215787, MYCFIDRAFT_42475, MYCFIDRAFT_54081.
  Ferulate <=> Feruloyl-CoA. ATP + Ferulate + CoA <=> AMP + Diphosphate + Feruloyl-CoA (R02194, EC 6.2.1.12). Catalysed by 4-coumarate--CoA ligase: MYCFIDRAFT_163238, MYCFIDRAFT_215787, MYCFIDRAFT_42475, MYCFIDRAFT_54081.
  Sinapyl alcohol <=> Syringyl lignin (R03919, EC 1.11.1.21). Catalysed by catalase-peroxidase: MYCFIDRAFT_86920.
  Sinapate <=> Sinapoyl-CoA. ATP + Sinapate + CoA <=> AMP + Diphosphate + Sinapoyl-CoA (R02221, EC 6.2.1.12). Catalysed by 4-coumarate--CoA ligase: MYCFIDRAFT_163238, MYCFIDRAFT_215787, MYCFIDRAFT_42475, MYCFIDRAFT_54081.
  5-Hydroxyferulic acid <=> 5-Hydroxyferuloyl-CoA. 5-Hydroxyferulic acid + CoA + ATP <=> 5-Hydroxyferuloyl-CoA + AMP + Diphosphate (R06583, EC 6.2.1.12). Catalysed by 4-coumarate--CoA ligase: MYCFIDRAFT_163238, MYCFIDRAFT_215787, MYCFIDRAFT_42475, MYCFIDRAFT_54081.
  3,4-Dihydroxy-L-phenylalanine <=> Dopamine. 3,4-Dihydroxy-L-phenylalanine <=> Dopamine + CO2 (R02080, EC 4.1.1.28). Catalysed by aromatic-L-amino-acid/L-tryptophan decarboxylase: MYCFIDRAFT_207468.
  Dopamine <=> 3,4-Dihydroxyphenylacetaldehyde. Dopamine + H2O + Oxygen <=> 3,4-Dihydroxyphenylacetaldehyde + Ammonia + Hydrogen peroxide (R04300, EC 1.4.3.21, 1.4.3.4). Catalysed by monoamine oxidase: MYCFIDRAFT_149830, MYCFIDRAFT_154161, MYCFIDRAFT_189137; primary-amine oxidase: MYCFIDRAFT_135854, MYCFIDRAFT_211721, MYCFIDRAFT_56446.
  L-Tyrosine <=> 3,4-Dihydroxy-L-phenylalanine. L-Tyrosine + Oxygen <=> 3,4-Dihydroxy-L-phenylalanine + H2O (R00731, EC 1.14.18.1). Catalysed by tyrosinase: MYCFIDRAFT_110418, MYCFIDRAFT_120322, MYCFIDRAFT_128367, MYCFIDRAFT_137987, MYCFIDRAFT_163142, MYCFIDRAFT_210572, MYCFIDRAFT_211783, MYCFIDRAFT_57308, MYCFIDRAFT_60660, MYCFIDRAFT_61304, MYCFIDRAFT_62451.
  L-Tyrosine <=> 3-(4-Hydroxyphenyl)pyruvate. L-Tyrosine + 2-Oxoglutarate <=> 3-(4-Hydroxyphenyl)pyruvate + L-Glutamate (R00734, EC 2.6.1.1, 2.6.1.5, 2.6.1.57, 2.6.1.9). Catalysed by histidinol-phosphate aminotransferase: MYCFIDRAFT_51370; aromatic amino acid aminotransferase I / 2-aminoadipate transaminase: MYCFIDRAFT_57678; aspartate aminotransferase, cytoplasmic: MYCFIDRAFT_204651; aspartate aminotransferase, mitochondrial: MYCFIDRAFT_209746.
  L-Tyrosine <=> Tyramine. L-Tyrosine <=> Tyramine + CO2 (R00736, EC 4.1.1.28). Catalysed by aromatic-L-amino-acid/L-tryptophan decarboxylase: MYCFIDRAFT_207468.
  Tyramine <=> Dopamine. Tyramine + Oxygen + NADH + H+ <=> Dopamine + NAD+ + H2O (R02383, EC 1.14.18.1). Catalysed by tyrosinase: MYCFIDRAFT_110418, MYCFIDRAFT_120322, MYCFIDRAFT_128367, MYCFIDRAFT_137987, MYCFIDRAFT_163142, MYCFIDRAFT_210572, MYCFIDRAFT_211783, MYCFIDRAFT_57308, MYCFIDRAFT_60660, MYCFIDRAFT_61304, MYCFIDRAFT_62451.
  Coniferyl alcohol <=> Guaiacyl lignin (R02596, EC 1.11.1.21). Catalysed by catalase-peroxidase: MYCFIDRAFT_86920.
  4-Coumaryl alcohol <=> p-Hydroxyphenyl lignin (R04007, EC 1.11.1.21). Catalysed by catalase-peroxidase: MYCFIDRAFT_86920.
  Geranylgeranyl diphosphate <=> all-trans-Hexaprenyl diphosphate. Geranylgeranyl diphosphate + 2 Isopentenyl diphosphate <=> all-trans-Hexaprenyl diphosphate + 2 Diphosphate (R09246, EC 2.5.1.82). Catalysed by hexaprenyl diphosphate synthase: MYCFIDRAFT_72669.
  Dimethylallyl diphosphate <=> tRNA containing 6-isopentenyladenosine. Dimethylallyl diphosphate + tRNA adenine <=> Diphosphate + tRNA containing 6-isopentenyladenosine (R01122, EC 2.5.1.75). Catalysed by tRNA dimethylallyltransferase: MYCFIDRAFT_202265.
  Menaquinone <=> Menaquinol. Menaquinone + H+ + NADH <=> Menaquinol + NAD+ (R02964, EC 1.6.5.2). Catalysed by NAD(P)H dehydrogenase (quinone): MYCFIDRAFT_65308, MYCFIDRAFT_71957.
  Phylloquinol <=> Phylloquinone. Phylloquinone + NADH + H+ <=> Phylloquinol + NAD+ (R03816, EC 1.6.5.2). Catalysed by NAD(P)H dehydrogenase (quinone): MYCFIDRAFT_65308, MYCFIDRAFT_71957.
  L-Glutamate <=> 2-Oxoglutarate. 2 L-Glutamate + NAD+ <=> L-Glutamine + 2-Oxoglutarate + NADH + H+ (R00093, EC 1.4.1.14). Catalysed by glutamate synthase (NADH): MYCFIDRAFT_52899.
  2-Oxoglutarate <=> (R)-2-Hydroxybutane-1,2,4-tricarboxylate. Acetyl-CoA + H2O + 2-Oxoglutarate <=> (R)-2-Hydroxybutane-1,2,4-tricarboxylate + CoA (R00271, EC 2.3.3.14). Catalysed by homocitrate synthase: MYCFIDRAFT_86887.
  (R)-2-Hydroxybutane-1,2,4-tricarboxylate <=> (Z)-But-1-ene-1,2,4-tricarboxylate. (R)-2-Hydroxybutane-1,2,4-tricarboxylate <=> (Z)-But-1-ene-1,2,4-tricarboxylate + H2O (R03444, EC 4.2.1.-). Catalysed by homoaconitase: MYCFIDRAFT_187657.
  2-Oxoglutarate <=> Succinyl-CoA. 2-Oxoglutarate + CoA + NAD+ <=> Succinyl-CoA + CO2 + NADH + H+ (R08549, EC 1.2.1.105). Catalysed by 2-oxoglutarate dehydrogenase E1 component: MYCFIDRAFT_152624; dihydrolipoyl dehydrogenase: MYCFIDRAFT_49180; 2-oxoglutarate dehydrogenase E2 component (dihydrolipoamide succinyltransferase): MYCFIDRAFT_184029.
  L-Glutamate <=> L-Glutamyl 5-phosphate. ATP + L-Glutamate <=> ADP + L-Glutamyl 5-phosphate (R00239, EC 2.7.2.11). Catalysed by glutamate 5-kinase: MYCFIDRAFT_190104.
  L-Glutamate <=> N-Acetyl-L-glutamate. Acetyl-CoA + L-Glutamate <=> CoA + N-Acetyl-L-glutamate (R00259, EC 2.3.1.1). Catalysed by amino-acid N-acetyltransferase: MYCFIDRAFT_136123, MYCFIDRAFT_167512; glutamate N-acetyltransferase / amino-acid N-acetyltransferase: MYCFIDRAFT_165484.
  Uroporphyrinogen I <=> Coproporphyrinogen I. Uroporphyrinogen I <=> Coproporphyrinogen I + 4 CO2 (R04972, EC 4.1.1.37). Catalysed by uroporphyrinogen decarboxylase: MYCFIDRAFT_87905.
  Coproporphyrinogen III <=> Coproporphyrin III. Coproporphyrinogen III + 3 Oxygen <=> Coproporphyrin III + 3 Hydrogen peroxide (R04178, EC 1.3.3.15). Catalysed by protoporphyrinogen/coproporphyrinogen III oxidase: MYCFIDRAFT_211877.
  Heme <=> Heme O. Heme + H2O + trans,trans-Farnesyl diphosphate <=> Heme O + Diphosphate (R07411, EC 2.5.1.141). Catalysed by heme o synthase: MYCFIDRAFT_98134.
  Heme O <=> Heme A. Heme O + H2O + 2 Acceptor <=> Heme A + 2 Reduced acceptor (R07412, EC 1.17.99.9). Catalysed by heme a synthase: MYCFIDRAFT_213244.
  3-Phospho-D-glycerate <=> 3-Phospho-D-glyceroyl phosphate. ATP + 3-Phospho-D-glycerate <=> ADP + 3-Phospho-D-glyceroyl phosphate (R01512, EC 2.7.2.3). Catalysed by phosphoglycerate kinase: MYCFIDRAFT_70349.
  3-Phospho-D-glycerate <=> 3-Phosphonooxypyruvate. 3-Phospho-D-glycerate + NAD+ <=> 3-Phosphonooxypyruvate + NADH + H+ (R01513, EC 1.1.1.95). Catalysed by D-3-phosphoglycerate dehydrogenase / 2-oxoglutarate reductase: MYCFIDRAFT_201371, MYCFIDRAFT_40374.
  L-Serine <=> Pyruvate. L-Serine <=> Pyruvate + Ammonia (R00220, EC 4.3.1.17, 4.3.1.19). Catalysed by threonine dehydratase: MYCFIDRAFT_213739, MYCFIDRAFT_80537; L-serine/L-threonine ammonia-lyase: MYCFIDRAFT_212038, MYCFIDRAFT_36447.
  L-Serine <=> O-Phospho-L-serine. O-Phospho-L-serine + H2O <=> L-Serine + Orthophosphate (R00582, EC 3.1.3.3). Catalysed by phosphoserine phosphatase: MYCFIDRAFT_3920.
  O-Phospho-L-serine <=> 3-Phosphonooxypyruvate. O-Phospho-L-serine + 2-Oxoglutarate <=> 3-Phosphonooxypyruvate + L-Glutamate (R04173, EC 2.6.1.52). Catalysed by phosphoserine aminotransferase: MYCFIDRAFT_60220.
  L-Serine <=> L-Cysteine. L-Serine + Hydrogen sulfide <=> L-Cysteine + H2O (R00891, EC 4.2.1.22). Catalysed by cystathionine beta-synthase: MYCFIDRAFT_79512.
  L-Serine <=> L-Cystathionine. L-Serine + L-Homocysteine <=> L-Cystathionine + H2O (R01290, EC 4.2.1.22). Catalysed by cystathionine beta-synthase: MYCFIDRAFT_79512.
  L-Cystathionine <=> L-Cysteine. L-Cystathionine + H2O <=> L-Cysteine + Ammonia + 2-Oxobutanoate (R01001, EC 4.4.1.1). Catalysed by cystathionine gamma-lyase: MYCFIDRAFT_48382.
  L-Cystathionine <=> L-Homocysteine. L-Cystathionine + H2O <=> L-Homocysteine + Ammonia + Pyruvate (R01286, EC 4.4.1.13). Catalysed by cysteine-S-conjugate beta-lyase: MYCFIDRAFT_212318.
  2-Oxo-5-methylthiopentanoic acid <=> Homomethionine. 2-Oxo-5-methylthiopentanoic acid + L-Amino acid <=> Homomethionine + 2-Oxo acid (R08622, EC 2.6.1.-). Catalysed by branched-chain amino acid aminotransferase: MYCFIDRAFT_162874, MYCFIDRAFT_34861, MYCFIDRAFT_53873, MYCFIDRAFT_86827.
  L-Homocysteine <=> L-Methionine. 5-Methyltetrahydropteroyltri-L-glutamate + L-Homocysteine <=> Tetrahydropteroyltri-L-glutamate + L-Methionine (R04405, EC 2.1.1.14). Catalysed by 5-methyltetrahydropteroyltriglutamate--homocysteine methyltransferase: MYCFIDRAFT_152860.
  D-Glycerate <=> 2-Phospho-D-glycerate. D-Glycerate + ATP <=> 2-Phospho-D-glycerate + ADP (R08572, EC 2.7.1.165). Catalysed by glycerate 2-kinase: MYCFIDRAFT_39135.
  2-Phospho-D-glycerate <=> Phosphoenolpyruvate. 2-Phospho-D-glycerate <=> Phosphoenolpyruvate + H2O (R00658, EC 4.2.1.11). Catalysed by enolase 1/2/3: MYCFIDRAFT_49849.
  2-Phospho-D-glycerate <=> 3-Phospho-D-glycerate (R01518, EC 5.4.2.11, 5.4.2.12). Catalysed by 2,3-bisphosphoglycerate-independent phosphoglycerate mutase: MYCFIDRAFT_57412; 2,3-bisphosphoglycerate-dependent phosphoglycerate mutase: MYCFIDRAFT_75414.
  Ammonia <=> L-Glutamine. L-Glutamine + H2O <=> L-Glutamate + Ammonia (R00256, EC 6.3.5.5). Catalysed by carbamoyl-phosphate synthase large subunit: MYCFIDRAFT_57828; carbamoyl-phosphate synthase small subunit: MYCFIDRAFT_163024; carbamoyl-phosphate synthase / aspartate carbamoyltransferase: MYCFIDRAFT_86968.
  L-Proline <=> (S)-1-Pyrroline-5-carboxylate. L-Proline + NAD+ <=> (S)-1-Pyrroline-5-carboxylate + NADH + H+ (R01248, EC 1.5.1.2). Catalysed by pyrroline-5-carboxylate reductase: MYCFIDRAFT_128589, MYCFIDRAFT_207105, MYCFIDRAFT_72290.
  L-Proline <=> (S)-1-Pyrroline-5-carboxylate. L-Proline + NADP+ <=> (S)-1-Pyrroline-5-carboxylate + NADPH + H+ (R01251, EC 1.5.1.2). Catalysed by pyrroline-5-carboxylate reductase: MYCFIDRAFT_128589, MYCFIDRAFT_207105, MYCFIDRAFT_72290.
  ATP + Glycerol <=> ADP + sn-Glycerol 3-phosphate (R00847, EC 2.7.1.30). Catalysed by glycerol kinase: MYCFIDRAFT_133838, MYCFIDRAFT_195993.
  Links sn-Glycerol 3-phosphate and Glycerol. sn-Glycerol 3-phosphate + H2O <=> Glycerol + Orthophosphate (R00841, EC 3.1.3.21). Catalysed by glycerol-1-phosphatase: MYCFIDRAFT_191889.
  ATP + Glycerone <=> ADP + Glycerone phosphate (R01011, EC 2.7.1.29). Catalysed by triose/dihydroxyacetone kinase / FAD-AMP lyase (cyclizing): MYCFIDRAFT_158677, MYCFIDRAFT_59700.
  ADP <=> ATP. ATP + H2O <=> ADP + Orthophosphate (R00086, EC 3.6.1.5). Catalysed by Golgi apyrase: MYCFIDRAFT_157197.
  Links 1-Acylglycerol and Glycerol. 1-Acylglycerol + H2O <=> Glycerol + Fatty acid (R01351, EC 3.1.1.23). Catalysed by acylglycerol lipase: MYCFIDRAFT_209571; acylglycerol lipase: MYCFIDRAFT_43338.
  Links D-Glyceraldehyde and D-Glycerate. D-Glyceraldehyde + NAD+ + H2O <=> D-Glycerate + NADH + H+ (R01752, EC 1.2.1.3). Catalysed by aldehyde dehydrogenase (NAD+): MYCFIDRAFT_146648, MYCFIDRAFT_178857, MYCFIDRAFT_26177, MYCFIDRAFT_56853, MYCFIDRAFT_77659.
  Links Glycerol and Glycerone. Glycerol + NADP+ <=> Glycerone + NADPH + H+ (R01039, EC 1.1.1.156). Catalysed by glycerol 2-dehydrogenase (NADP+): MYCFIDRAFT_50510.
  Links Triacylglycerol and 1,2-Diacyl-sn-glycerol. Triacylglycerol + H2O <=> 1,2-Diacyl-sn-glycerol + Fatty acid (R02250, EC 3.1.1.3). Catalysed by triacylglycerol lipase: MYCFIDRAFT_188044; TAG lipase / steryl ester hydrolase / phospholipase A2 / LPA acyltransferase: MYCFIDRAFT_160437; TAG lipase / lysophosphatidylethanolamine acyltransferase: MYCFIDRAFT_159511; lipase ATG15: MYCFIDRAFT_53701.
  1,2-Diacyl-sn-glycerol <=> Phosphatidate. Phosphatidate + H2O <=> 1,2-Diacyl-sn-glycerol + Orthophosphate (R02239, EC 3.1.3.4). Catalysed by phosphatidate phosphatase LPIN: MYCFIDRAFT_107294; diacylglycerol diphosphate phosphatase / phosphatidate phosphatase: MYCFIDRAFT_26755.
  CDP-diacylglycerol <=> Phosphatidylserine. CDP-diacylglycerol + L-Serine <=> CMP + Phosphatidylserine (R01800, EC 2.7.8.8). Catalysed by CDP-diacylglycerol---serine O-phosphatidyltransferase: MYCFIDRAFT_168341.
  Phosphatidylserine <=> Phosphatidylethanolamine. Phosphatidylserine <=> Phosphatidylethanolamine + CO2 (R02055, EC 4.1.1.65). Catalysed by phosphatidylserine decarboxylase: MYCFIDRAFT_186418, MYCFIDRAFT_201692, MYCFIDRAFT_202159, MYCFIDRAFT_64312.
  Phosphatidylethanolamine <=> Phosphatidate. Phosphatidylethanolamine + H2O <=> Ethanolamine + Phosphatidate (R02051, EC 3.1.4.4). Catalysed by phospholipase D1/2: MYCFIDRAFT_161761, MYCFIDRAFT_203542, MYCFIDRAFT_60226.
  Phosphatidate <=> CDP-diacylglycerol. CTP + Phosphatidate <=> Diphosphate + CDP-diacylglycerol (R01799, EC 2.7.7.41). Catalysed by phosphatidate cytidylyltransferase: MYCFIDRAFT_186963.
  Phosphatidylcholine <=> Phosphatidate. Phosphatidylcholine + H2O <=> Phosphatidate + Choline (R01310, EC 3.1.4.4). Catalysed by phospholipase D1/2: MYCFIDRAFT_161761, MYCFIDRAFT_203542, MYCFIDRAFT_60226.
  Phosphatidate <=> 1-Acyl-sn-glycerol 3-phosphate. Phosphatidate + CoA <=> 1-Acyl-sn-glycerol 3-phosphate + Acyl-CoA (R02241, EC 2.3.1.51). Catalysed by lysophosphatidate acyltransferase: MYCFIDRAFT_187862; lysophospholipid acyltransferase: MYCFIDRAFT_188669; TAG lipase / steryl ester hydrolase / phospholipase A2 / LPA acyltransferase: MYCFIDRAFT_160437; 1-acylglycerol-3-phosphate O-acyltransferase: MYCFIDRAFT_152756.
  Links 1,2-Diacyl-sn-glycerol and Triacylglycerol. Phospholipid + 1,2-Diacyl-sn-glycerol <=> Lysophospholipid + Triacylglycerol (R05333, EC 2.3.1.158). Catalysed by phospholipid:diacylglycerol acyltransferase: MYCFIDRAFT_155012.
  Links Triacylglycerol and 1,2-Diacyl-sn-glycerol. Triacylglycerol + CoA <=> 1,2-Diacyl-sn-glycerol + Acyl-CoA (R02251, EC 2.3.1.20). Catalysed by diacylglycerol O-acyltransferase 1: MYCFIDRAFT_153247.
  1,2-Diacyl-sn-glycerol <=> Phosphatidate. CTP + 1,2-Diacyl-sn-glycerol <=> CDP + Phosphatidate (R09944, EC 2.7.1.174). Catalysed by diacylglycerol kinase (CTP): MYCFIDRAFT_203374.
  Phosphatidylcholine <=> (9Z,12Z,15Z)-Octadecatrienoic acid. Phosphatidylcholine + H2O <=> 1-Acyl-sn-glycero-3-phosphocholine + (9Z,12Z,15Z)-Octadecatrienoic acid (R07859, EC 3.1.1.4). Catalysed by TAG lipase / steryl ester hydrolase / phospholipase A2 / LPA acyltransferase: MYCFIDRAFT_160437; cytosolic phospholipase A2: MYCFIDRAFT_169277, MYCFIDRAFT_56329.
  Phosphatidylethanolamine <=> Phosphatidyl-N-methylethanolamine. S-Adenosyl-L-methionine + Phosphatidylethanolamine <=> S-Adenosyl-L-homocysteine + Phosphatidyl-N-methylethanolamine (R02056, EC 2.1.1.17). Catalysed by phosphatidylethanolamine/phosphatidyl-N-methylethanolamine N-methyltransferase: MYCFIDRAFT_62485; phosphatidylethanolamine N-methyltransferase: MYCFIDRAFT_51705.
  Phosphatidyl-N-methylethanolamine <=> Phosphatidyl-N-dimethylethanolamine. S-Adenosyl-L-methionine + Phosphatidyl-N-methylethanolamine <=> S-Adenosyl-L-homocysteine + Phosphatidyl-N-dimethylethanolamine (R03424, EC 2.1.1.71). Catalysed by phosphatidylethanolamine/phosphatidyl-N-methylethanolamine N-methyltransferase: MYCFIDRAFT_62485.
  Phosphatidyl-N-dimethylethanolamine <=> Phosphatidylcholine. S-Adenosyl-L-methionine + Phosphatidyl-N-dimethylethanolamine <=> S-Adenosyl-L-homocysteine + Phosphatidylcholine (R01320, EC 2.1.1.71). Catalysed by phosphatidylethanolamine/phosphatidyl-N-methylethanolamine N-methyltransferase: MYCFIDRAFT_62485.
  Phosphatidylethanolamine <=> 1,2-Diacyl-sn-glycerol. CDP-ethanolamine + 1,2-Diacyl-sn-glycerol <=> CMP + Phosphatidylethanolamine (R02057, EC 2.7.8.1). Catalysed by ethanolaminephosphotransferase: MYCFIDRAFT_151217, MYCFIDRAFT_87937.
  ADP <=> ATP. ATP + NDP <=> ADP + Nucleoside triphosphate (R00331, EC 2.7.4.6). Catalysed by nucleoside-diphosphate kinase: MYCFIDRAFT_154750.
  L-Ornithine <=> L-Glutamate 5-semialdehyde. L-Ornithine + 2-Oxoglutarate <=> L-Glutamate 5-semialdehyde + L-Glutamate (R00667, EC 2.6.1.13). Catalysed by ornithine--oxo-acid transaminase: MYCFIDRAFT_211967.
  L-Glutamate 5-semialdehyde <=> L-Glutamyl 5-phosphate. L-Glutamate 5-semialdehyde + Orthophosphate + NADP+ <=> L-Glutamyl 5-phosphate + NADPH + H+ (R03313, EC 1.2.1.41). Catalysed by glutamate-5-semialdehyde dehydrogenase: MYCFIDRAFT_56076.
  L-Ornithine <=> Putrescine. L-Ornithine <=> Putrescine + CO2 (R00670, EC 4.1.1.17). Catalysed by ornithine decarboxylase: MYCFIDRAFT_187191, MYCFIDRAFT_86868.
  N-Methylputrescine <=> 1-Methylpyrrolinium. N-Methylputrescine + Oxygen + H+ <=> 1-Methylpyrrolinium + Hydrogen peroxide + Ammonia (R04027, EC 1.4.3.21). Catalysed by primary-amine oxidase: MYCFIDRAFT_135854, MYCFIDRAFT_211721, MYCFIDRAFT_56446.
  S-Adenosylmethioninamine + Putrescine <=> Spermidine. S-Adenosylmethioninamine + Putrescine <=> 5'-Methylthioadenosine + Spermidine (R01920, EC 2.5.1.16). Catalysed by spermidine synthase: MYCFIDRAFT_71189.
  sn-Glycerol 3-phosphate <=> Glycerone phosphate. sn-Glycerol 3-phosphate + NAD+ <=> Glycerone phosphate + NADH + H+ (R00842, EC 1.1.1.8). Catalysed by glycerol-3-phosphate dehydrogenase (NAD+): MYCFIDRAFT_212044.
